One subsystem of bin7.fa_assembly.RAST.mdl (vicru93/Community-scale-metabolic-modelling-in-AD), a genome-scale metabolic model of an organism or community that the file does not name: 10 reactions and 12 genes.
The model file names no subsystems; reactions are grouped by the subsystem or pathway that their identifiers have in BiGG, VMH, KEGG or MetaCyc, so a group may be only a fragment of its pathway.

reaction | equation | compartment | EC | gene rule | PMID
Cadmium-translocating P-type ATPase | H2O [cytosol] + ATP [cytosol] + Cd2+ [cytosol] -> ADP [cytosol] + Phosphate [cytosol] + H+ [cytosol] + Cd2+ [extracellular space] | several | 3.6.3.46, 3.6.3.3 | bin7.fa_assembly.RAST.CDS.221 and bin7.fa_assembly.RAST.CDS.58 | -
phosphate-transporting ATPase | H2O [cytosol] + ATP [cytosol] + Phosphate [extracellular space] -> ADP [cytosol] + 2 Phosphate [cytosol] + H+ [cytosol] | several | 3.6.3.27, 7.3.2.1 | bin7.fa_assembly.RAST.CDS.1324_mRNA and bin7.fa_assembly.RAST.CDS.1324 | -
Inorganic phosphate transporter | Phosphate [cytosol] + H+ [cytosol] -> Phosphate [extracellular space] + H+ [extracellular space] | several | 2.A.20.-.- | bin7.fa_assembly.RAST.CDS.1016 and bin7.fa_assembly.RAST.CDS.1016_mRNA | -
thiosulfate transport via ABC system | H2O [cytosol] + ATP [cytosol] + H2S2O3 [extracellular space] -> ADP [cytosol] + Phosphate [cytosol] + H+ [cytosol] + H2S2O3 [cytosol] | several | 3.6.3.25 | bin7.fa_assembly.RAST.CDS.195_mRNA and bin7.fa_assembly.RAST.CDS.195 | -
Chloride/proton antiport | H+ [cytosol] + 2 Cl- [extracellular space] <-> H+ [extracellular space] + 2 Cl- [cytosol] | several | - | bin7.fa_assembly.RAST.CDS.2866_mRNA and bin7.fa_assembly.RAST.CDS.2866 | -
Mercury (Hg+2) ABC transporter (periplasm) | H2O [cytosol] + ATP [cytosol] + Hg2+ [cytosol] -> ADP [cytosol] + Phosphate [cytosol] + H+ [cytosol] + Hg2+ [extracellular space] | several | - | bin7.fa_assembly.RAST.CDS.221 and bin7.fa_assembly.RAST.CDS.58 | -
Zn2+-exporting ATPase | H2O [cytosol] + ATP [cytosol] + Zn2+ [cytosol] <-> ADP [cytosol] + Phosphate [cytosol] + Zn2+ [extracellular space] + H+ [cytosol] | several | 3.6.3.5 | bin7.fa_assembly.RAST.CDS.615_mRNA and bin7.fa_assembly.RAST.CDS.615 | -
ATP phosphohydrolase (ferric-ion-transporting) | H2O [cytosol] + ATP [cytosol] + fe3 [extracellular space] -> ADP [cytosol] + Phosphate [cytosol] + H+ [cytosol] + fe3 [cytosol] | several | 3.6.3.30 | - | -
enterobactin Fe(III) binding (spontaneous) | Enterobactin + fe3 <-> Fe-enterochlin | extracellular space | - | - | -
calcium transport in/out via proton antiporter | Ca2+ [extracellular space] + H+ [cytosol] -> Ca2+ [cytosol] + H+ [extracellular space] | several | 2.A.19.-.- | - | -

Subsystem: Inorganic Ion Transport and Metabolism